Butanoate metabolism in Selenomonas ruminantium subsp. lactilytica (strain NBRC 103574 / TAM6421)
Subsystem of Path2Models BMID000000140357, a genome-scale metabolic model of Selenomonas ruminantium subsp. lactilytica (strain NBRC 103574 / TAM6421). It holds 8 reactions and 16 genes.
The model assigns no subsystems; reactions are grouped by the KEGG pathway of their KEGG reaction, so a group may be only a fragment of its pathway. Arrows are two-way because the pipeline did not curate directions.

1. 4-aminobutanoate:2-oxoglutarate aminotransferase (MNXR30569_i), EC 2.6.1.19
   4-oxobutanoate + L-glutamate ⇌ 4-aminobutanoate + 2-oxoglutarate  (intracellular)
   Genes: SELR_08980

2. 4-aminobutyrate transaminase (pyruvate dependent) (MNXR22781_i), EC 2.6.1.-, 2.6.1.96
   4-oxobutanoate + L-alanine zwitterion ⇌ 4-aminobutanoate + pyruvate  (intracellular)
   Genes: SELR_08980

3. pyruvate:pyruvate acetaldehydetransferase (decarboxylating) (MNXR392_i), EC 2.2.1.6, 4.1.3.18
   H(+) + 2 pyruvate ⇌ CO(2) + 2-acetyllactate  (intracellular)
   Genes: SELR_01810 or SELR_01820 or SELR_16410 or SELR_16460

4. 2-Acetolactate carboxy-lyase (MNXR391_i), EC 4.1.1.5
   H(+) + 2-acetyllactate ⇌ CO(2) + (R)-acetoin  (intracellular)
   Genes: SELR_pSRC100420 or SELR_pSRC101200 or SELR_pSRC200150

5. (R)-Malate:NAD+ oxidoreductase (decarboxylating) (MNXR3382_i), EC 1.1.1.83
   (R)-malate(2-) + NAD(+) ⇌ NADH(2-) + CO(2) + pyruvate  (intracellular)
   Genes: SELR_03900

6. pyruvate:ferredoxin 2-oxidoreductase (CoA-acetylating) (MNXR56605_i), EC 1.2.7.-, 1.2.7.1
   H(+) + CO(2) + reduced ferredoxin + acetyl-CoA(4-) ⇌ CoA + oxidized ferredoxin + pyruvate  (intracellular)
   Genes: SELR_11440 or SELR_20370

7. Acetyl-CoA:formate C-acetyltransferase (MNXR4175_i), EC 1.97.1.4, 2.3.1.54
   CoA + pyruvate ⇌ acetyl-CoA(4-) + formate  (intracellular)
   Genes: SELR_11440

8. Succinate:ubiquinone oxidoreductase (MNXR35686_i), EC 1.3.5.1
   succinate(2-) + Ubiquinone ⇌ Ubiquinol + fumarate(2-)  (intracellular)
   Genes: SELR_05130 or SELR_05140 or SELR_05150 or SELR_17680 or SELR_17690

Genes: SELR_08980, SELR_01810, SELR_01820, SELR_16410, SELR_16460, SELR_11440, SELR_03900, SELR_pSRC100420, SELR_pSRC101200, SELR_pSRC200150, SELR_20370, SELR_05130, SELR_05140, SELR_05150, SELR_17680, SELR_17690